One subsystem of Path2Models BMID000000142372, a genome-scale metabolic model of Staphylococcus aureus 08BA02176: 1 reaction and 6 genes.
The model assigns no subsystems; reactions are grouped by the KEGG pathway of their KEGG reaction, so a group may be only a fragment of its pathway. Arrows are two-way because the pipeline did not curate directions.

- H(+) + malonyl-CoA(5-) + ADP + phosphate <=> acetyl-CoA(4-) + ATP + bicarbonate in the intracellular. Acetyl-CoA:carbon-dioxide ligase (ADP-forming) (EC 6.4.1.2), encoded by C248_1569 or C248_1570 or C248_1648 or C248_1649 or C248_1741 or C248_1742.

Genes: C248_1569, C248_1570, C248_1648, C248_1649, C248_1741, C248_1742

Subsystem: Tetracycline biosynthesis